# De Novo Triacylglycerol Biosynthesis TG(i-24:0/14:0/21:0) (SMP0149487, PW151156)

Organism: Mus musculus
Category: Metabolite Pathway / Metabolic
Propagated by homology from PW043451

## Description
A triglyceride (TG, triacylglycerol, TAG, or triacylglyceride) is an ester derived from glycerol and three fatty acids. Triglycerides are the main constituents of body fat in humans and other animals, as well as vegetable fat. They are also present in the blood to enable the bidirectional transference of adipose fat and blood glucose from the liver, and are a major component of human skin oils. (Wikipedia) De novo biosynthesis of triglycerides is also known as the phosphatidic acid pathway, and it is mainly associated with the liver and adipose tissue. All membrane-localized enzymes are coloured dark green in the image. First, dihydroxyacetone phosphate (or glycerone phosphate) from glycolysis is used by the cytosolic enzyme glycerol-3-phosphate dehydrogenase [NAD(+)] to synthesize sn-glycerol 3-phosphate. Second, the mitochondrial outer membrane enzyme glycerol-3-phosphate acyltransferase esterifies an acyl-group to the sn-1 position of sn-glycerol 3-phosphate to form 1-acyl-sn-glycerol 3-phosphate (lysophosphatidic acid or LPA). The next three steps are localized to the endoplasmic reticulum membrane. The enzyme 1-acyl-sn-glycerol-3-phosphate acyltransferase converts LPA into phosphatidic acid (1,2-diacyl-sn-glycerol 3-phosphate) by esterifying an acyl-group to the sn-2 position of the glycerol backbone. Next, magnesium-dependent phosphatidate phosphatase catalyzes the conversion of phosphatidic acid into diacylglycerol. Last, the enzyme diacylglycerol O-acyltransferase synthesizes triacylglycerol from diacylglycerol and a fatty acyl-CoA.

## Reactions among these elements
1. Dihydroxyacetone phosphate + NADH => Glycerol 3-phosphate + NAD; catalysed by Glycerol-3-phosphate dehydrogenase [NAD(+)], cytoplasmic (Gpd1)
2. Isotetracosanoyl-CoA + Glycerol 3-phosphate => Coenzyme A + LysoPA(i-24:0/0:0); catalysed by Glycerol-3-phosphate acyltransferase (Gpam)
3. LysoPA(i-24:0/0:0) + Tetradecanoyl-CoA  => Coenzyme A + PA(i-24:0/14:0); catalysed by 1-Acyl-sn-glycerol-3-phosphate acyltransferase (Agpat2)
4. PA(i-24:0/14:0) + Water => DG(i-24:0/14:0/0:0) + Phosphate; catalysed by Phosphatidate phosphatase (Lpin1)
5. DG(i-24:0/14:0/0:0) + Heneicosanoyl-CoA => TG(i-24:0/14:0/21:0) + Coenzyme A; catalysed by Diacylglycerol O-acyltransferase

## Proteins
Glycerol-3-phosphate dehydrogenase [NAD(+)], cytoplasmic (Gpd1, P13707)

## Metabolites
Coenzyme A; DG(i-24:0/14:0/0:0); Dihydroxyacetone phosphate; Glycerol 3-phosphate; Heneicosanoyl-CoA; Hydrogen Ion; Isotetracosanoyl-CoA; LysoPA(i-24:0/0:0); NAD; NADH; PA(i-24:0/14:0); Phosphate; Tetradecanoyl-CoA ; TG(i-24:0/14:0/21:0); Water

## References
PMID 3027100, PMID 3755721, PMID 3015943, PMID 1721057, PMID 16682971, PMID 16141072, PMID 9299423, PMID 14656967, PMID 15367102, PMID 11792863, PMID 11138012, PMID 9789033